One subsystem of Escherichia coli str. K-12 substr. MG1655 (brsynth/rpExtractSink), a genome-scale metabolic model of Escherichia coli K-12: 4 reactions and 4 genes.
The model file names no subsystems; reactions are grouped by the subsystem or pathway that their identifiers have in BiGG, VMH, KEGG or MetaCyc, so a group may be only a fragment of its pathway.

reaction | equation | compartment | EC | gene rule | PMID
R2C8CA8CB | ATP + 3'-dephospho-CoA => H(+) + CoA + ADP | cytoplasm | 2.7.1.24 | COAE_ECOLI | -
R7D04639E | H(+) + L-aspartate => CO2 + beta-alanine | cytoplasm | 4.1.1.11, 4.1.1.15 | PAND_ECOLI | -
R8F756DED | ATP + (R)-pantothenate => H(+) + (R)-4'-phosphopantothenate + ADP | cytoplasm | 2.7.1.33 | COAA_ECOLI | -
RA8B728FF | (R)-4'-phosphopantothenate + L-cysteine + CTP => H(+) + diphosphate + CMP + N-[(R)-4-phosphopantothenoyl]-L-cysteine | cytoplasm | 6.3.2.5 | COABC_ECOLI | -

Genes: COAE_ECOLI, PAND_ECOLI, COAA_ECOLI, COABC_ECOLI

Subsystem: seed:Coenzyme A Biosynthesis